SRR9205753.asm1 (Gibbons-Lab/2021_microbiome_course_data): Alternate Carbon, Levulinate Metabolism
Organism: an organism or community that the file does not name
7 reactions and 2 genes.
The model file names no subsystems; reactions are grouped by the subsystem or pathway that their identifiers have in BiGG, VMH, KEGG or MetaCyc, so a group may be only a fragment of its pathway.

1. Levulinate CoA ligase (LEVUACOAL)
   4 Oxopentanoate + ATP + Coenzyme A -> 4 Oxopentanoyl CoA + AMP + Diphosphate  (cytosol)
   Genes: k141_63_333

2. 4 Oxopentanoyl CoA 4 dehydrogenase (NAD) (4OXPTCOADHx)
   4 Oxopentanoyl CoA + H+ + Nicotinamide adenine dinucleotide - reduced -> 4 Hydroxypentanoyl CoA + Nicotinamide adenine dinucleotide  (cytosol)
   Genes: k141_47_89

3. 4 Hydroxypentanoyl CoA kinase (4HPTNCOAK)
   4 Hydroxypentanoyl CoA + ATP -> 4 Phosphooxypentanoyl CoA + ADP + H+  (cytosol)

4. 4 (Phosphooxy pentanoyl CoA mutase (4POPCOAM)
   4 Phosphooxypentanoyl CoA -> 3 Pentenoyl CoA + Phosphate  (cytosol)

5. 4 (Phosphooxy pentanoyl CoA mutase (4POPCOAM2)
   3 Pentenoyl CoA <-> 2 Pentenoyl CoA  (cytosol)

6. 4 (Phosphooxy pentanoyl CoA mutase (4POPCOAM3)
   2 Pentenoyl CoA + H2O -> 3-Hydroxypentoyl-CoA  (cytosol)

7. 4 Oxopentanoyl CoA 4 dehydrogenase (NADP) (4OXPTCOADHy)
   4 Oxopentanoyl CoA + H+ + Nicotinamide adenine dinucleotide phosphate - reduced -> 4 Hydroxypentanoyl CoA + Nicotinamide adenine dinucleotide phosphate  (cytosol)
   Genes: k141_47_89

Genes: k141_47_89, k141_63_333